One subsystem of AGORA2 Streptococcus mutans 4SM1, a genome-scale metabolic model of Streptococcus mutans 4SM1, version 2.01: 8 reactions and 9 genes.

- L-alanine <-> D-alanine in the cytosol. Alanine Racemase (EC 5.1.1.1), encoded by 857150.3.1458.peg. Rhea 20252; KEGG R00401; MetaNetX MNXR95693.
- 2 D-alanine + ATP -> ADP + D-Alanyl-D-alanine + proton + hydrogenphosphate in the cytosol. D-alanine--D-alanine ligase (EC 6.3.2.4), no gene assigned. MetaNetX MNXR614.
- N-acetyl-L-aspartate(2-) + Water -> Acetate + L-aspartate in the cytosol. N-Acetyl-L-Aspartate Amidohydrolase (EC 3.5.1.15), encoded by SMU22_RS02230. MetaNetX MNXR101806.
- L-aspartate + ATP + L-citrulline -> AMP + N(omega)-(L-Arginino)succinate + proton + Diphosphate in the cytosol. Argininosuccinate Synthase (EC 6.3.4.5), encoded by 857150.3.1371_23.peg. Rhea 10935; KEGG R01954; MetaNetX MNXR95949.
- N(omega)-(L-Arginino)succinate <-> L-arginine + Fumarate in the cytosol. Argininosuccinate Lyase (EC 4.3.2.1), encoded by 857150.3.1254_25.peg or 857150.3.1370_26.peg. Rhea 24023; KEGG R01086; MetaNetX MNXR95948.
- L-aspartate + ATP + L-glutamine + Water -> AMP + L-asparagine + L-glutamate + proton + Diphosphate in the cytosol. Asparagine Synthase (Glutamine-Hydrolysing) (EC 6.3.5.4), no gene assigned. Rhea 12231; KEGG R00578; MetaNetX MNXR96059.
- L-asparagine + Water -> L-aspartate + Ammonium in the cytosol. L-Asparagine Amidohydrolase / Cyanoamino Acid Metabolism / Nitrogen Metabolism Ec:3.5.1.1 Ec:3.5.1.38, encoded by 857150.3.1455_15.peg. MetaNetX MNXR81754.
- 2-Oxoglutarate + L-aspartate <-> L-glutamate + Oxaloacetate in the cytosol. Aspartate Transaminase (EC 2.6.1.1), encoded by 857150.3.1083.peg or 857150.3.1673.peg or 857150.3.1775.peg. Rhea 21827; KEGG R00355; MetaNetX MNXR96079.

Subsystem: Alanine and aspartate metabolism